Path2Models BMID000000141685: Stilbenoid, diarylheptanoid and gingerol biosynthesis
Organism: Vibrio furnissii (strain DSM 14383 / NCTC 11218)
1 reaction and 1 gene.
The model assigns no subsystems; reactions are grouped by the KEGG pathway of their KEGG reaction, so a group may be only a fragment of its pathway. Arrows are two-way because the pipeline did not curate directions.

1. S-Adenosyl-L-methionine:caffeoyl-CoA 3-O-methyltransferase (MNXR7659_i), EC 2.1.1.104
   H(+) + S-adenosyl-L-homocysteine + feruloyl-CoA ⇌ S-adenosyl-L-methionine + caffeoyl-CoA  (intracellular)
   Genes: MetaCyc_GHFS_3210_MONOMER